One subsystem of EMBL GEMs Actinomyces meyeri W712, a genome-scale metabolic model of Actinomyces meyeri W712: 3 reactions and 3 genes.
The model file names no subsystems; reactions are grouped by the subsystem or pathway that their identifiers have in BiGG, VMH, KEGG or MetaCyc, so a group may be only a fragment of its pathway.

1. Glutamine synthetase, EC 6.3.1.2
   ATP + L-Glutamate + Ammonium => ADP + L-Glutamine + H+ + Phosphate  (cytosol)
   Genes: WP_050694437.1

2. Glutamate dehydrogenase (NADP), EC 1.4.1.4
   L-Glutamate + H2O + Nicotinamide adenine dinucleotide phosphate <=> 2-Oxoglutarate + H+ + Nicotinamide adenine dinucleotide phosphate - reduced + Ammonium  (cytosol)
   Genes: WP_050694471.1

3. Glutaminase, EC 6.3.5.5
   L-Glutamine + H2O => L-Glutamate + Ammonium  (periplasm)
   Genes: WP_050695125.1

Genes: WP_050694437.1, WP_050694471.1, WP_050695125.1

Subsystem: Glutamate metabolism